A KEGG organism pathway
Organism: Sphingopyxis macrogoltabida EY-1 (Prokaryotes > Bacteria > Alphaproteobacteria > Sphingopyxis)
Derived from the reference map by orthology, which does not show that the pathway is active here.

[Reaction sequence 1 (genes listed for only part of it)]
Step 1: Acetyl-CoA + Oxaloacetate <=> Citrate. Citrate + CoA <=> Acetyl-CoA + H2O + Oxaloacetate (R00351, EC 2.3.3.1, 2.3.3.5). Catalysed by citrate synthase: gltA (AN936_07465); 2-methylcitrate synthase: AN936_11310.
Step 2: Citrate <=> cis-Aconitate. Citrate <=> cis-Aconitate + H2O (R01325, EC 4.2.1.3). Catalysed by aconitate hydratase A / 2-methylisocitrate dehydratase: AN936_05845.
Step 3: cis-Aconitate <=> Isocitrate. Isocitrate <=> cis-Aconitate + H2O (R01900, EC 4.2.1.3). Catalysed by aconitate hydratase A / 2-methylisocitrate dehydratase: AN936_05845.
Step 4: Isocitrate => Glyoxylate. Isocitrate <=> Succinate + Glyoxylate (R00479, EC 4.1.3.1). Catalysed by isocitrate/methylisocitrate lyase: AN936_09940.
Step 5: Acetyl-CoA + Glyoxylate => (S)-Malate. (S)-Malate + CoA <=> Acetyl-CoA + H2O + Glyoxylate (R00472, EC 2.3.3.9). Catalysed by malate synthase: AN936_04355, AN936_24215. Alternatively: L-Malyl-CoA <=> Acetyl-CoA + Glyoxylate (R00473). No gene is listed for this reaction. Then: L-Malyl-CoA + H2O <=> (S)-Malate + CoA (R10612, EC 3.1.2.30). Catalysed by (3S)-malyl-CoA thioesterase: AN936_01440.
Step 6: (S)-Malate <=> Oxaloacetate. (S)-Malate + NAD+ <=> Oxaloacetate + NADH + H+ (R00342, EC 1.1.1.37). Catalysed by malate dehydrogenase: AN936_01325.

[Reaction sequence 2]
Step 1: Propanoyl-CoA => (S)-Methylmalonyl-CoA. ATP + Propanoyl-CoA + HCO3- <=> ADP + Orthophosphate + (S)-Methylmalonyl-CoA (R01859, EC 6.4.1.3). Catalysed by propionyl-CoA carboxylase alpha subunit: AN936_07850; propionyl-CoA carboxylase beta subunit: AN936_07805.
Step 2: (S)-Methylmalonyl-CoA => (R)-Methylmalonyl-CoA. (R)-Methylmalonyl-CoA <=> (S)-Methylmalonyl-CoA (R02765, EC 5.1.99.1). Catalysed by methylmalonyl-CoA/ethylmalonyl-CoA epimerase: AN936_07815.
Step 3: (R)-Methylmalonyl-CoA <=> Succinyl-CoA (R00833, EC 5.4.99.2). Catalysed by methylmalonyl-CoA mutase: AN936_07820.

[Reaction sequence 3 (genes listed for only part of it)]
Step 1: Acetyl-CoA => Acetoacetyl-CoA. 2 Acetyl-CoA <=> CoA + Acetoacetyl-CoA (R00238, EC 2.3.1.9). Catalysed by acetyl-CoA C-acetyltransferase: AN936_02065, AN936_02115, AN936_06920, AN936_07995, AN936_12010, AN936_12015, AN936_15200, AN936_15700, AN936_15835, AN936_15980.
Step 2: Acetoacetyl-CoA => (R)-3-Hydroxybutanoyl-CoA. (R)-3-Hydroxybutanoyl-CoA + NADP+ <=> Acetoacetyl-CoA + NADPH + H+ (R01977, EC 1.1.1.36). Catalysed by acetoacetyl-CoA reductase: AN936_17640.
Step 3: (R)-3-Hydroxybutanoyl-CoA => Crotonoyl-CoA. Reaction R03027. No gene is listed for this step.
Step 4: Crotonoyl-CoA => (2S)-Ethylmalonyl-CoA. Reaction R09291. No gene is listed for this step.
Step 5: (2S)-Ethylmalonyl-CoA <=> (2R)-Ethylmalonyl-CoA (R09979, EC 5.1.99.1). Catalysed by methylmalonyl-CoA/ethylmalonyl-CoA epimerase: AN936_07815.
Step 6: (2R)-Ethylmalonyl-CoA => (2S)-Methylsuccinyl-CoA. Reaction R09292. No gene is listed for this step.
Step 7: (2S)-Methylsuccinyl-CoA => 2-Methylfumaryl-CoA. (2S)-Methylsuccinyl-CoA + Electron-transferring flavoprotein <=> 2-Methylfumaryl-CoA + Reduced electron-transferring flavoprotein (R09293, EC 1.3.8.12). Catalysed by (2S)-methylsuccinyl-CoA dehydrogenase: AN936_15840.
Step 8: 2-Methylfumaryl-CoA => L-erythro-3-Methylmalyl-CoA. Reaction R05076. No gene is listed for this step.
Step 9: L-erythro-3-Methylmalyl-CoA => Propanoyl-CoA + Glyoxylate. Reaction R00934. No gene is listed for this step.
Step 10: Glyoxylate <=> L-Malyl-CoA. Reaction R00473. No gene is listed for this step.
Step 11: L-Malyl-CoA => (S)-Malate. Reaction R10612 (AN936_01440), as in step 5 of reaction sequence 1.
Step 12: From the product of step 9: Propanoyl-CoA => (S)-Methylmalonyl-CoA. Reaction R01859 (AN936_07850, AN936_07805), as in step 1 of reaction sequence 2.
Step 13: (S)-Methylmalonyl-CoA => (R)-Methylmalonyl-CoA. Reaction R02765 (AN936_07815), as in step 2 of reaction sequence 2.
Step 14: (R)-Methylmalonyl-CoA => Succinyl-CoA. Reaction R00833 (AN936_07820), as in step 3 of reaction sequence 2.

[Further reactions]
- 2-Phosphoglycolate => Glycolate. 2-Phosphoglycolate + H2O <=> Glycolate + Orthophosphate (R01334, EC 3.1.3.18). Catalysed by phosphoglycolate phosphatase: AN936_09700.
- Hydrogen peroxide => Oxygen. 2 Hydrogen peroxide <=> Oxygen + 2 H2O (R00009, EC 1.11.1.6). Catalysed by catalase: AN936_05570.
- Glycine => L-Serine. 5,10-Methylenetetrahydrofolate + Glycine + H2O <=> Tetrahydrofolate + L-Serine (R00945, EC 2.1.2.1). Catalysed by glycine hydroxymethyltransferase: AN936_03185, glyA (AN936_10320).
- Hydroxypyruvate => D-Glycerate. D-Glycerate + NAD+ <=> Hydroxypyruvate + NADH + H+ (R01388, EC 1.1.1.26). Catalysed by glyoxylate reductase: AN936_06900.
- Glycine => Ammonia. Glycine + Tetrahydrofolate + NAD+ <=> 5,10-Methylenetetrahydrofolate + Ammonia + CO2 + NADH + H+ (R01221, EC 1.4.1.27). Catalysed by glycine cleavage system P protein (glycine dehydrogenase) subunit 1: AN936_12555; glycine cleavage system P protein (glycine dehydrogenase) subunit 2: AN936_12550; dihydrolipoyl dehydrogenase: AN936_01355, AN936_07940; glycine cleavage system T protein (aminomethyltransferase): AN936_12570; glycine cleavage system H protein: AN936_12565.
- Formate <=> CO2. Formate + NAD+ <=> H+ + CO2 + NADH (R00519, EC 1.17.1.9). Catalysed by formate dehydrogenase major subunit: AN936_12465; formate dehydrogenase iron-sulfur subunit: AN936_12460; formate dehydrogenase subunit delta: AN936_12470; formate dehydrogenase subunit gamma: AN936_12455.
- Glycolate <=> Glyoxylate. Glycolate + NAD+ <=> Glyoxylate + NADH + H+ (R00717, EC 1.1.1.26). Catalysed by glyoxylate reductase: AN936_06900.
- L-Glutamate => L-Glutamine. ATP + L-Glutamate + Ammonia <=> ADP + Orthophosphate + L-Glutamine (R00253, EC 6.3.1.2). Catalysed by glutamine synthetase: AN936_07190, AN936_07205, glnA (AN936_16340).
- Acetate => Acetyl-CoA. ATP + Acetate + CoA <=> AMP + Diphosphate + Acetyl-CoA (R00235, EC 6.2.1.1). Catalysed by acetyl-CoA synthetase: AN936_15985.
- 4-Hydroxy-2-oxoglutarate <=> Pyruvate + Glyoxylate (R00470, EC 4.1.3.42). Catalysed by 2-dehydro-3-deoxyphosphogluconate aldolase / (4S)-4-hydroxy-2-oxoglutarate aldolase: AN936_15750.
- N-Formylderivatives => Formate. N-Formyl-L-glutamate + H2O <=> Formate + L-Glutamate (R00525, EC 3.5.1.68). Catalysed by N-formylglutamate deformylase: AN936_12500.
- N-Formylderivatives => Formate. 10-Formyltetrahydrofolate + H2O <=> Formate + Tetrahydrofolate (R00944, EC 3.5.1.10). Catalysed by formyltetrahydrofolate deformylase: AN936_03830, AN936_16090.
- N-Formylderivatives => Formate. L-Formylkynurenine + H2O <=> Formate + L-Kynurenine (R01959, EC 3.5.1.9). Catalysed by arylformamidase: AN936_11270.

This pathway is Glyoxylate and dicarboxylate metabolism - Sphingopyxis macrogoltabida EY-1.
KEGG pathway smag00630
Class: Metabolism > Carbohydrate metabolism

[Modules complete in this genome]
- Glyoxylate cycle (M00012)
- Propanoyl-CoA metabolism, propanoyl-CoA => succinyl-CoA (M00741)
- Glycine cleavage system (M00621)
